Sulfur metabolism - Anabaena sp. YBS01
KEGG pathway ann00920
Organism: Anabaena sp. YBS01 (Prokaryotes > Bacteria > Cyanobacteriota > Anabaena)
Projected from a reference pathway through KEGG orthologs, so not all of it need apply to this organism.
Only part of this genome's gene assignments is listed here.
Class: Metabolism > Energy metabolism

Sulfur is an essential element for life and the metabolism of organic sulfur compounds plays an important role in the global sulfur cycle. Sulfur occurs in various oxidation states ranging from +6 in sulfate to -2 in sulfide (H2S). Sulfate reduction can occur in both an energy consuming assimilatory pathway and an energy producing dissimilatory pathway. The assimilatory pathway, which is found in a wide range of organisms, produces reduced sulfur compounds for the biosynthesis of S-containing amino acids and does not lead to direct excretion of sulfide. In the dissimilatory pathway, which is restricted to obligatory anaerobic bacterial and archaeal lineages, sulfate (or sulfur) is the terminal electron acceptor of the respiratory chain producing large quantities of inorganic sulfide. Both pathways start from the activation of sulfate by reaction with ATP to form adenylyl sulfate (APS). In the assimilatory pathway APS is converted to 3'-phosphoadenylyl sulfate (PAPS) and then reduced to sulfite, and sulfite is further reduced to sulfide by the assimilatory sulfite reductase. In the dissimilatory pathway APS is directly reduced to sulfite, and sulfite is further reduced to sulfide by the dissimilatory sulfite reductase. The capacity for oxidation of sulfur is quite widespread among bacteria and archaea, comprising phototrophs and chemolithoautotrophs. The SOX (sulfur-oxidation) system is a well-known sulfur oxidation pathway and is found in both photosynthetic and non-photosynthetic sulfur-oxidizing bacteria. Green sulfur bacteria and purple sulfur bacteria carry out anoxygenic photosynthesis with reduced sulfur compounds such as sulfide and elemental sulfur, as well as thiosulfate (in some species with the SOX system), as the electron donor for photoautotrophic growth. In some chemolithoautotrophic sulfur oxidizers (such as Thiobacillus denitrificans), it has been suggested that dissimilatory sulfur reduction enzymes operate in the reverse direction, forming a sulfur oxidation pathway from sulfite to APS and then to sulfate.

Cysteine biosynthesis, serine => cysteine (module M00021, complete in this genome)
1. L-Serine => O-Acetyl-L-serine. L-Serine + Acetyl-CoA <=> O-Acetyl-L-serine + CoA (R00586, EC 2.3.1.30). Catalysed by serine O-acetyltransferase: cysE (EH233_00265), cysE (EH233_03395), cysE (EH233_08590).
2. O-Acetyl-L-serine + Hydrogen sulfide => L-Cysteine. O-Acetyl-L-serine + Hydrogen sulfide <=> L-Cysteine + Acetate (R00897, EC 2.5.1.47). Catalysed by cysteine synthase: cysK (EH233_00255).

Assimilatory sulfate reduction, sulfate => H2S (module M00176, partly present)
1. Sulfate <=> Adenylyl sulfate. ATP + Sulfate <=> Diphosphate + Adenylyl sulfate (R00529, EC 2.7.7.4). Catalysed by sulfate adenylyltransferase: sat (EH233_10245).
2. Adenylyl sulfate => 3'-Phosphoadenylyl sulfate. Reaction R00509.
3. 3'-Phosphoadenylyl sulfate => Sulfite. Thioredoxin + 3'-Phosphoadenylyl sulfate <=> Thioredoxin disulfide + Sulfite + Adenosine 3',5'-bisphosphate (R02021, EC 1.8.4.8). Catalysed by phosphoadenosine phosphosulfate reductase: cysH (EH233_06595).
4. Sulfite <=> Hydrogen sulfide. Hydrogen sulfide + 6 Oxidized ferredoxin + 3 H2O <=> Sulfite + 6 Reduced ferredoxin + 6 H+ (R00859, EC 1.8.7.1). Catalysed by sulfite reductase (ferredoxin): sir (EH233_00135).

Further reactions
  Sulfate <=> Adenylyl sulfate. ADP + Sulfate <=> Orthophosphate + Adenylyl sulfate (R00530, EC 2.7.7.5). Catalysed by sulfate adenylyltransferase (ADP) / ATP adenylyltransferase: EH233_06600.
  L-Homoserine => O-Succinyl-L-homoserine. Succinyl-CoA + L-Homoserine <=> CoA + O-Succinyl-L-homoserine (R01777, EC 2.3.1.46). Catalysed by homoserine O-acetyltransferase/O-succinyltransferase: metX (EH233_15375).
  Alkanesulfonate => Sulfite. Alkanesulfonate + Reduced FMN + Oxygen <=> Aldehyde + FMN + Sulfite + H2O (R07210, EC 1.14.14.5). Catalysed by FMN reductase: ssuE (EH233_20020).
  Methanesulfonic acid => Sulfite. Methanesulfonic acid + Reduced FMN + Oxygen <=> FMN + Sulfite + H2O + Formaldehyde (R10206, EC 1.14.14.34, 1.14.14.5). Catalysed by FMN reductase: ssuE.

Other genes on the map
  cysT (EH233_02115): sulfate/thiosulfate transport system permease protein [K02046]
  cysW (EH233_02110): sulfate/thiosulfate transport system permease protein [K02047]
  EH233_00290: aliphatic sulfonate ABC transporter substrate-binding protein [K15553]
  EH233_15520: aliphatic sulfonate ABC transporter substrate-binding protein [K15553]
  EH233_15485: ABC transporter permease subunit [K15554]

Modules complete in this genome
  Cysteine biosynthesis, serine => cysteine (M00021)
